Glycerophospholipid metabolism in Enterocloster lavalensis
Subsystem of 460384.0 (lanl/friendlyNets), a genome-scale metabolic model of Enterocloster lavalensis. It holds 6 reactions and 7 genes.
The model file names no subsystems; reactions are grouped by the subsystem or pathway that their identifiers have in BiGG, VMH, KEGG or MetaCyc, so a group may be only a fragment of its pathway.

- Glycerophosphocholine + H2O -> Choline + H+ + Glycerol-3-phosphate in the cytosol. sn-Glycero-3-phosphocholine glycerophosphohydrolase (EC 3.1.4.2, 3.1.4.46), encoded by SEU16764.1 or SET71731.1 or SET95438.1.
- NADP + Glycerol-3-phosphate <-> Glycerone-phosphate + NADPH + H+ in the cytosol. sn-Glycerol-3-phosphate:NADP+ 2-oxidoreductase (EC 1.1.1.94), encoded by SET11982.1.
- NAD + Glycerol-3-phosphate <-> NADH + H+ + Glycerone-phosphate in the cytosol. sn-Glycerol-3-phosphate:NAD+ 2-oxidoreductase (EC 1.1.1.8, 1.1.1.94), encoded by SET11982.1.
- CTP + Glycerol-3-phosphate -> PPi + CDPglycerol in the cytosol. CTP:sn-glycerol-3-phosphate cytidylyltransferase (EC 2.7.7.39), no gene assigned.
- H2O + Glycerophosphoethanolamine -> H+ + Glycerol-3-phosphate + Aminoethanol in the cytosol. sn-Glycero-3-phosphoethanolamine glycerophosphohydrolase (EC 3.1.4.2, 3.1.4.46), encoded by SEU16764.1 or SET71731.1 or SET95438.1.
- Aminoethanol -> Acetaldehyde + NH3 in the cytosol. ethanolamine ammonia-lyase (acetaldehyde-forming) (EC 4.3.1.7), encoded by SET69010.1 or SET68995.1 or SET69030.1.

Genes: SET69010.1, SET68995.1, SET69030.1, SET11982.1, SEU16764.1, SET71731.1, SET95438.1